A KEGG organism pathway
Organism: Arthrobacter sp. OVS8 (Prokaryotes > Bacteria > Bacillati > Actinomycetota)
Projected from a reference pathway through KEGG orthologs, so not all of it need apply to this organism.
Only part of this genome's gene assignments is listed here.

[Reactions]
- D-Ribulose 5-phosphate <=> D-Xylulose 5-phosphate (R01529, EC 5.1.3.1). Catalysed by ribulose-phosphate 3-epimerase: rpe (PJ267_05415).
- D-Fructose 1,6-bisphosphate <=> D-Glyceraldehyde 3-phosphate. D-Fructose 1,6-bisphosphate <=> Glycerone phosphate + D-Glyceraldehyde 3-phosphate (R01068, EC 4.1.2.13). Catalysed by fructose-bisphosphate aldolase, class II: fbaA (PJ267_11765).
- 2-Deoxy-D-ribose 5-phosphate <=> D-Glyceraldehyde 3-phosphate. 2-Deoxy-D-ribose 5-phosphate <=> D-Glyceraldehyde 3-phosphate + Acetaldehyde (R01066, EC 4.1.2.4). Catalysed by deoxyribose-phosphate aldolase: deoC (PJ267_07860).

Name of this pathway: Pentose phosphate pathway - Arthrobacter sp. OVS8
KEGG pathway arto00030
Class: Metabolism > Carbohydrate metabolism
